Path2Models BMID000000142138: Pantothenate and CoA biosynthesis
Organism: Francisella tularensis subsp. holarctica F92
17 reactions and 12 genes.
The model assigns no subsystems; reactions are grouped by the KEGG pathway of their KEGG reaction, so a group may be only a fragment of its pathway. Arrows are two-way because the pipeline did not curate directions.

- 3-methyl-2-oxobutanoate + L-glutamate <=> L-valine zwitterion + 2-oxoglutarate in the intracellular. L-Valine:2-oxoglutarate aminotransferase (EC 2.6.1.42, 2.6.1.6), encoded by F92_00725.
- H(+) + 2 pyruvate <=> CO(2) + 2-acetyllactate in the intracellular. pyruvate:pyruvate acetaldehydetransferase (decarboxylating) (EC 2.2.1.6, 4.1.3.18), encoded by F92_05040.
- H(+) + 2-acetyllactate + NADPH <=> NADP(+) + 2,3-dihydroxy-3-methylbutanoate in the intracellular. 2,3-Dihydroxy-3-methylbutanoate:NADP+ oxidoreductase (isomerizing) (EC 1.1.1.86), encoded by F92_05045.
- H(+) + L-aspartate(1-) <=> CO(2) + beta-alanine zwitterion in the intracellular. L-aspartate 1-carboxy-lyase (beta-alanine-forming) (EC 4.1.1.11, 4.1.1.15), encoded by F92_03670.
- H(+) + diphosphate(3-) + AMP + (R)-pantothenate <=> beta-alanine zwitterion + ATP + (R)-pantoate in the intracellular. (R)-Pantoate:beta-alanine ligase (AMP-forming) (EC 6.3.2.1), encoded by F92_03675.
- H2O + (R)-pantothenate <=> beta-alanine zwitterion + (R)-pantoate in the intracellular. Pantothenate amidohydrolase (EC 3.5.1.22), encoded by F92_03675.
- H(+) + N-[(R)-4-phosphonatopantothenoyl]-L-cysteinate <=> CO(2) + D-pantetheine 4'-phosphate in the intracellular. N-[(R)-4'-Phosphopantothenoyl]-L-cysteine carboxy-lyase (EC 4.1.1.36), encoded by F92_04445.
- H(+) + D-pantetheine 4'-phosphate + ADP <=> pantetheine + ATP in the intracellular. ATP:pantothenate 4'-phosphotransferase (EC 2.7.1.33, 2.7.1.34), encoded by F92_03665 or F92_09220.
- H(+) + ATP + D-pantetheine 4'-phosphate <=> diphosphate(3-) + 3'-dephospho-CoA(2-) in the intracellular. ATP:pantetheine-4'-phosphate adenylyltransferase (EC 2.7.7.3), encoded by F92_07360.
- H(+) + CoA + ADP <=> ATP + 3'-dephospho-CoA(2-) in the intracellular. ATP:dephospho-CoA 3'-phosphotransferase (EC 2.7.1.24), encoded by F92_01655.
- H2O + 3'-dephospho-CoA(2-) <=> 2 H(+) + AMP + D-pantetheine 4'-phosphate in the intracellular. Dephospho-CoA nucleotidohydrolase (EC 3.6.1.9), encoded by F92_07360.
- H(+) + diphosphate(3-) + AMP + N-[(R)-4-phosphonatopantothenoyl]-L-cysteinate <=> ATP + (R)-4'-phosphopantothenate + L-cysteine zwitterion in the intracellular. (R)-4'-Phosphopantothenate:L-cysteine ligase (EC 6.3.2.5), encoded by F92_04445.
- (R)-4'-phosphopantothenate + L-cysteine zwitterion + CTP(3-) <=> H(+) + diphosphate(3-) + CMP + N-[(R)-4-phosphonatopantothenoyl]-L-cysteinate in the intracellular. (R)-4'-Phosphopantothenate:L-cysteine ligase (EC 6.3.2.5), encoded by F92_04445.
- H(+) + N-[(R)-4-phosphonatopantothenoyl]-L-cysteinate + ADP <=> ATP + N-[(R)-pantothenoyl]-L-cysteinate in the intracellular. ATP:pantothenate 4'-phosphotransferase (EC 2.7.1.33), encoded by F92_03665 or F92_09220.
- H(+) + (R)-4'-phosphopantothenate + ADP <=> ATP + (R)-pantothenate in the intracellular. ATP:pantothenate 4'-phosphotransferase (EC 2.7.1.33), encoded by F92_03665 or F92_09220.
- (6R)-5,10-methylenetetrahydrofolate + H2O + 3-methyl-2-oxobutanoate <=> (6S)-5,6,7,8-tetrahydrofolate + 2-dehydropantoate in the intracellular. 5,10-Methylenetetrahydrofolate:3-methyl-2-oxobutanoate hydroxymethyltransferase (EC 2.1.2.11), encoded by F92_03680.
- CoA + apo-[acyl-carrier protein] <=> adenosine 3',5'-bisphosphate + holo-[acyl-carrier protein] in the intracellular. CoA:apo-[acyl-carrier-protein] pantetheinephosphotransferase (EC 2.7.8.-, 2.7.8.7), encoded by F92_10300.

Genes: F92_00725, F92_05040, F92_03675, F92_03670, F92_01655, F92_03665, F92_09220, F92_04445, F92_03680, F92_05045, F92_07360, F92_10300